Path2Models BMID000000141162: Reactions with no subsystem (part 5 of 7)
Organism: Pseudomonas aeruginosa (strain PA7)
952 reactions and 744 genes.

reaction | equation | compartment | EC | gene rule | PMID
MNXR1262_i | H(+) + cobalt-precorrin-6A + NADPH <-> cobalt-precorrin-6B + NADP(+) | intracellular | - | MetaCyc_GHMY_2245_MONOMER | -
MNXR17541_i | H(+) + S-adenosyl-L-homocysteine + cobalt-precorrin-7 <-> S-adenosyl-L-methionine + cobalt-precorrin-6B | intracellular | 2.1.1.- | MetaCyc_GHMY_2247_MONOMER | -
MNXR62128_i | H(+) + 5'-S-methyl-5'-thioadenosine + N-(3-oxododecanoyl)homoserine lactone + holo-[acyl-carrier protein] <-> S-adenosyl-L-methionine + a 3-oxo-dodecanoyl-[acp] | intracellular | 2.3.1.184 | MetaCyc_GHMY_1650_MONOMER | -
MNXR61507_i | H(+) + 5'-S-methyl-5'-thioadenosine + an acyl-homoserine lactone + holo-[acyl-carrier protein] <-> S-adenosyl-L-methionine + acyl-[acyl-carrier protein] | intracellular | 2.3.1.184 | MetaCyc_GHMY_1650_MONOMER | -
MNXR56671_i: acyl-[acyl-carrier-protein]:NAD+ oxidoreductase | H(+) + NADH(2-) + a trans-2-enoyl-[acyl-carrier protein] <-> NAD(+) + acyl-[acyl-carrier protein] | intracellular | 1.3.1.9 | MetaCyc_GHMY_3490_MONOMER | -
MNXR23950_i | H(+) + NADH(2-) + a trans oct-2-enoyl-[acp] <-> an octanoyl-[acp] + NAD(+) | intracellular | 1.3.1.9 | MetaCyc_GHMY_3490_MONOMER | -
MNXR23953_i | H(+) + NADH(2-) + a trans tetradec-2-enoyl-[acp] <-> a myristoyl-[acp] + NAD(+) | intracellular | 1.3.1.9 | - | -
MNXR37201_i | holo-[acyl-carrier protein] + Kdo2-lipid A(6-) <-> (KDO)2-(lauroyl)-lipid IVA + a myristoyl-[acp] | intracellular | 2.3.1.- | - | -
MNXR23934_i | H(+) + NADH(2-) + a trans-octadec-2-enoyl-[acp] <-> a stearoyl-[acp] + NAD(+) | intracellular | 1.3.1.9 | - | -
MNXR63775_i | H2O + a stearoyl-[acp] <-> H(+) + stearate + holo-[acyl-carrier protein] | intracellular | 3.1.2.14 | - | -
MNXR38093_i | H(+) + UDP-2,3-bis(3-hydroxytetradecanoyl)-D-glucosamine(2-) + holo-[acyl-carrier protein] <-> UDP-3-O-[(3R)-3-hydroxytetradecanoyl]-D-glucosamine(1-) + an (3R)-3-hydroxymyristoyl-[acp] | intracellular | 2.3.1.191 | MetaCyc_GHMY_1493_MONOMER | -
MNXR23879_i | H2O + a trans tetradec-2-enoyl-[acp] <-> an (3R)-3-hydroxymyristoyl-[acp] | intracellular | 4.2.1.59 | MetaCyc_GHMY_1494_MONOMER | -
MNXR63809_i | holo-[acyl-carrier protein] + malonyl-CoA <-> CoA + a malonate decarboxylase (malonyl form) | intracellular | 2.3.1.- | - | -
MNXR23977_i | malonate(2-) + a malonate decarboxylase (acetyl form) <-> acetate + a malonate decarboxylase (malonyl form) | intracellular | 2.3.1.187 | - | -
MNXR23978_i | H(+) + a malonate decarboxylase (malonyl form) <-> CO(2) + a malonate decarboxylase (acetyl form) | intracellular | 4.1.1.87 | MetaCyc_GHMY_292_MONOMER or MetaCyc_GHMY_294_MONOMER or MetaCyc_GHMY_295_MONOMER or MetaCyc_GHMY_296_MONOMER or MetaCyc_GHMY_298_MONOMER | -
RXN-13824 | precorrin-6B + S-adenosyl-L-methionine <-> precorrin-7: C44H52N4O14 + S-adenosyl-L-homocysteine + CO(2) + 3 H(+) | intracellular | - | MetaCyc_GHMY_2247_MONOMER | -
MNXR19359_i: R02961 | H(+) + DNA-6-Methyl-Amino-Purines + S-adenosyl-L-homocysteine <-> DNA-Adenines + S-adenosyl-L-methionine | intracellular | 2.1.1.72 | MetaCyc_GHMY_2376_MONOMER or MetaCyc_GHMY_2521_MONOMER or MetaCyc_GHMY_4452_MONOMER or MetaCyc_GHMY_6043_MONOMER | -
MNXR19361_i | H(+) + S-adenosyl-L-homocysteine + a protein L-β-isoaspartate α-methyl ester <-> S-adenosyl-L-methionine + a [protein]-L-β-isoaspartate | intracellular | 2.1.1.77 | MetaCyc_GHMY_1515_MONOMER | -
MNXR63937_i | S-adenosyl-L-homocysteine + a protein containing methylthiolated aspartate <-> S-adenosyl-L-methionine + protein polypeptide chain | intracellular | - | MetaCyc_GHMY_4596_MONOMER | -
MNXR61741_i | H2O + protein polypeptide chain <-> an L-amino acid + a peptide | intracellular | 3.4.11.-, 3.4.11.13, 3.4.11.22, 3.4.11.23 | MetaCyc_GHMY_1878_MONOMER or MetaCyc_GHMY_2223_MONOMER | -
MNXR61739_i | H2O + a peptide <-> an L-amino acid + a peptide | intracellular | 3.4.11.1, 3.4.11.14, 3.4.11.16, 3.4.11.9, 3.4.16.5, 3.4.17.1, 3.4.17.18, 3.4.17.19 | MetaCyc_GHMY_1282_MONOMER or MetaCyc_GHMY_1878_MONOMER or MetaCyc_GHMY_2223_MONOMER or MetaCyc_GHMY_5965_MONOMER | -
MNXR61958_i | 5-L-glutamyl amino acid + a peptide <-> a (5-L-glutamyl)-L-peptide + an L-amino acid | intracellular | 2.3.2.2 | MetaCyc_GHMY_244_MONOMER or MetaCyc_GHMY_455_MONOMER or MetaCyc_GHMY_4047_MONOMER | -
MNXR61742_i | protein polypeptide chain <-> a peptide | intracellular | 3.4.11.15, 3.4.11.20, 3.4.11.21, 3.4.11.3, 3.4.11.6, 3.4.18.1, 3.4.21.-, 3.4.21.1, 3.4.21.10, 3.4.21.100, 3.4.21.102, 3.4.21.103, 3.4.21.106, 3.4.21.107, 3.4.21.108, 3.4.21.109, 3.4.21.112, 3.4.21.117, 3.4.21.118, 3.4.21.12, 3.4.21.19, 3.4.21.2, 3.4.21.20, 3.4.21.25, 3.4.21.26, 3.4.21.3, 3.4.21.34, 3.4.21.35, 3.4.21.36, 3.4.21.37, 3.4.21.39, 3.4.21.4, 3.4.21.48, 3.4.21.49, 3.4.21.50, 3.4.21.53, 3.4.21.57, 3.4.21.59, 3.4.21.61, 3.4.21.62, 3.4.21.63, 3.4.21.64, 3.4.21.65, 3.4.21.66, 3.4.21.67, 3.4.21.70, 3.4.21.71, 3.4.21.76, 3.4.21.78, 3.4.21.79, 3.4.21.80, 3.4.21.81, 3.4.21.82, 3.4.21.90, 3.4.21.91, 3.4.21.92, 3.4.21.93, 3.4.21.94, 3.4.21.96, 3.4.21.97, 3.4.21.99, 3.4.22.1, 3.4.22.10, 3.4.22.15, 3.4.22.16, 3.4.22.2, 3.4.22.25, 3.4.22.27, 3.4.22.3, 3.4.22.30, 3.4.22.31, 3.4.22.32, 3.4.22.33, 3.4.22.34, 3.4.22.35, 3.4.22.37, 3.4.22.38, 3.4.22.39, 3.4.22.41, 3.4.22.42, 3.4.22.43, 3.4.22.44, 3.4.22.46, 3.4.22.47, 3.4.22.48, 3.4.22.50, 3.4.22.51, 3.4.22.52, 3.4.22.6, 3.4.22.67, 3.4.22.7, 3.4.22.8, 3.4.23.1, 3.4.23.12, 3.4.23.16, 3.4.23.18, 3.4.23.19, 3.4.23.2, 3.4.23.20, 3.4.23.21, 3.4.23.22, 3.4.23.23, 3.4.23.24, 3.4.23.25, 3.4.23.26, 3.4.23.28, 3.4.23.29, 3.4.23.3, 3.4.23.30, 3.4.23.31, 3.4.23.32, 3.4.23.34, 3.4.23.40, 3.4.23.41, 3.4.23.42, 3.4.23.44, 3.4.23.47, 3.4.23.49, 3.4.23.5, 3.4.24.1, 3.4.24.11, 3.4.24.12, 3.4.24.15, 3.4.24.17, 3.4.24.18, 3.4.24.20, 3.4.24.21, 3.4.24.22, 3.4.24.23, 3.4.24.24, 3.4.24.25, 3.4.24.26, 3.4.24.27, 3.4.24.28, 3.4.24.29, 3.4.24.30, 3.4.24.31, 3.4.24.33, 3.4.24.34, 3.4.24.35, 3.4.24.36, 3.4.24.37, 3.4.24.38, 3.4.24.39, 3.4.24.40, 3.4.24.41, 3.4.24.42, 3.4.24.43, 3.4.24.44, 3.4.24.45, 3.4.24.46, 3.4.24.47, 3.4.24.48, 3.4.24.49, 3.4.24.50, 3.4.24.51, 3.4.24.52, 3.4.24.53, 3.4.24.54, 3.4.24.6, 3.4.24.60, 3.4.24.61, 3.4.24.62, 3.4.24.63, 3.4.24.65, 3.4.24.66, 3.4.24.67, 3.4.24.69, 3.4.24.72, 3.4.24.73, 3.4.24.74, 3.4.24.78, 3.4.24.81, 3.4.24.83, 3.4.24.85, 3.4.25.1, 5.3.4.1 | MetaCyc_GHMY_1868_MONOMER or MetaCyc_GHMY_919_MONOMER or MetaCyc_GHMY_448_MONOMER or MetaCyc_GHMY_922_MONOMER or MetaCyc_GHMY_1195_MONOMER or MetaCyc_GHMY_1611_MONOMER or MetaCyc_GHMY_3463_MONOMER or MetaCyc_GHMY_4752_MONOMER or MetaCyc_GHMY_5669_MONOMER or MetaCyc_GHMY_5670_MONOMER or MetaCyc_GHMY_1794_MONOMER or MetaCyc_GHMY_3496_MONOMER or MetaCyc_GHMY_1397_MONOMER or MetaCyc_GHMY_4517_MONOMER or MetaCyc_GHMY_3138_MONOMER or MetaCyc_GHMY_3494_MONOMER or MetaCyc_GHMY_4739_MONOMER | -
MNXR61806_i | H2O + peptidoglycan <-> N-acetylmuramate + a peptide | intracellular | 3.4.24.32, 3.5.1.28 | MetaCyc_GHMY_5015_MONOMER or MetaCyc_GHMY_5675_MONOMER or MetaCyc_GHMY_6338_MONOMER or MetaCyc_GHMY_905_MONOMER | -
MNXR61747_i | L-proline + a peptide <-> a L-prolyl peptide + H2O | intracellular | 3.4.11.5 | MetaCyc_GHMY_5818_MONOMER | -
MNXR61783_i | oligopeptide <-> a peptide | intracellular | 3.4.21.83, 3.4.24.16, 3.4.24.70 | MetaCyc_GHMY_67_MONOMER or MetaCyc_GHMY_4087_MONOMER or MetaCyc_GHMY_448_MONOMER or MetaCyc_GHMY_922_MONOMER or MetaCyc_GHMY_1195_MONOMER or MetaCyc_GHMY_3463_MONOMER or MetaCyc_GHMY_5669_MONOMER or MetaCyc_GHMY_5670_MONOMER | -
MNXR61786_i | H2O + a peptide with a leader sequence <-> a leader sequence + a peptide | intracellular | 3.4.21.89 | MetaCyc_GHMY_4088_MONOMER or MetaCyc_GHMY_4750_MONOMER | -
MNXR61744_i | H2O + a protein with N-terminal methionine <-> L-methionine zwitterion + a peptide | intracellular | 3.4.11.18 | MetaCyc_GHMY_1482_MONOMER or MetaCyc_GHMY_2495_MONOMER | -
MNXR57578_i | 2 H(+) + 2-iminoacetate + 5'-deoxyadenosine + L-methionine zwitterion + 4-methylphenol + an oxidized electron acceptor <-> S-adenosyl-L-methionine + AH2 + L-tyrosine zwitterion | intracellular | 4.1.99.19 | - | -
MNXR56657_i: D-Gluconate:acceptor 2-oxidoreductase | AH2 + 2-dehydro-D-gluconate <-> D-gluconate + an oxidized electron acceptor | intracellular | 1.1.99.3 | MetaCyc_GHMY_2975_MONOMER | -
MNXR62089_i | octan-1-ol + an oxidized electron acceptor <-> AH2 + octanal | intracellular | 1.1.99.- | MetaCyc_GHMY_996_MONOMER | -
MNXR60369_i: D-amino-acid:(acceptor) oxidoreductase (deaminating) | H2O + a D-amino acid + an oxidized electron acceptor <-> H(+) + NH4(+) + AH2 + a 2-oxocarboxylate | intracellular | 1.4.99.1 | MetaCyc_GHMY_6076_MONOMER | -
MNXR63676_i | AH2 + benzoylsuccinyl-CoA <-> 2-carboxymethyl-3-hydroxyphenylpropionyl-CoA + an oxidized electron acceptor | intracellular | - | MetaCyc_GHMY_1552_MONOMER or MetaCyc_GHMY_3568_MONOMER or MetaCyc_GHMY_3645_MONOMER or MetaCyc_GHMY_4426_MONOMER or MetaCyc_GHMY_5930_MONOMER | -
MNXR63686_i | H(+) + 2-dehydro-L-idonate + AH2 <-> L-sorbosone 2,6-lactone + H2O + an oxidized electron acceptor | intracellular | 1.1.1.- | MetaCyc_GHMY_2845_MONOMER | -
MNXR63616_i | L-xylo-hexos-2-ulose <-> L-sorbosone 2,6-lactone | intracellular | - | - | -
MNXR58323_i | 2 H2O + linoleate + an oxidized electron acceptor <-> AH2 + oleate + dioxygen | intracellular | 1.14.19.-, 1.14.19.6 | MetaCyc_GHMY_377_MONOMER or MetaCyc_GHMY_916_MONOMER | -
MNXR63618_i | H(+) + ascorbate + AH2 <-> L-sorbosone 1,4-lactone + an oxidized electron acceptor | intracellular | - | MetaCyc_GHMY_2845_MONOMER | -
MNXR63617_i | L-xylo-hexos-2-ulose <-> L-sorbosone 1,4-lactone | intracellular | - | - | -
MNXR62255_i | 2 H(+) + ascorbate + an oxidized electron acceptor <-> AH2 + Ascorbate radical | intracellular | - | - | -
MNXR63941_i | H2O + an oxidized electron acceptor + an aldose <-> AH2 + aldonate | intracellular | 1.1.5.- | MetaCyc_GHMY_4259_MONOMER | -
MNXR63289_i | H(+) + 2-acetyllactate + an oxidized electron acceptor <-> CO(2) + butane-2,3-dione + AH2 | intracellular | - | - | -
MNXR61183_i: L-sorbose:acceptor 1-oxidoreductase | AH2 + L-xylo-hexos-2-ulose <-> L-sorbopyranose + an oxidized electron acceptor | intracellular | 1.1.99.32 | MetaCyc_GHMY_996_MONOMER | -
MNXR59278_i: D-Sorbitol:(acceptor) 1-oxidoreductase | AH2 + L-sorbopyranose <-> D-glucitol + an oxidized electron acceptor | intracellular | 1.1.99.21 | - | -
MNXR62687_i | 3-oxo-24-ethyl-cholest-4,24-dien-26-oyl-CoA + AH2 <-> 3-oxo-24-ethyl-cholest-4-en-26-oyl-CoA + an oxidized electron acceptor | intracellular | 1.3.99.- | - | -
MNXR22363_i | 2 H(+) + 3-oxo-24-ethyl-cholest-4-en-26-oate + CoA + ATP <-> 3-oxo-24-ethyl-cholest-4-en-26-oyl-CoA + diphosphate(3-) + AMP | intracellular | 6.2.1.- | - | -
MNXR64146_i | diphosphate(3-) + AMP + a (R)-2-hydroxy straight chain 2,3,4-saturated fatty acyl CoA <-> CoA + ATP + a (R)-2-hydroxy straight chain 2,3,4-saturated fatty acid | intracellular | 6.2.1.- | - | -
MNXR20176_i | a biotinylated [BCCP monomer] + diphosphate(3-) + AMP <-> a [biotin-carboxyl-carrier protein monomer] + ATP + biotin | intracellular | 6.3.4.15 | MetaCyc_GHMY_816_MONOMER | -
MNXR24870_i | diphosphate(3-) + a uridylylated PII protein <-> a PII protein + UTP (3-) | intracellular | 2.7.7.59 | MetaCyc_GHMY_1481_MONOMER | -
MNXR61848_i | diphosphate(3-) + AMP + acetoacetyl-CoA <-> CoA + acetoacetate + ATP | intracellular | 6.2.1.16 | MetaCyc_GHMY_3297_MONOMER | -
MNXR61623_i | acetoacetate + butanoyl-CoA <-> butyrate + acetoacetyl-CoA | intracellular | 2.8.3.9 | - | -
MNXR10776_i | H(+) + butyrate + 1,2-dibutyrin <-> tributyrin + H2O | intracellular | 3.1.1.13, 3.1.1.2, 3.1.1.3 | MetaCyc_GHMY_5358_MONOMER | -
MNXR63932_i | H(+) + a 1,2-diacylglycerol-3-phosphate + CTP(3-) <-> diphosphate(3-) + a CDP-2,3,4-saturated-diacylglycerol | intracellular | 2.7.7.41 | MetaCyc_GHMY_1488_MONOMER or MetaCyc_GHMY_2701_MONOMER | -
MNXR61616_i | 2 H(+) + a citrate lyase apo-[acyl-carrier protein] + 2'-(5''-triphosphoribosyl)-3'-dephospho-CoA <-> diphosphate(3-) + a citrate lyase holo-[acyl-carrier protein] | intracellular | 2.7.7.61 | MetaCyc_GHMY_297_MONOMER | -
MNXR20434_i | ATP + a glutamine synthase <-> diphosphate(3-) + adenylyl-glutamine synthase | intracellular | 2.7.7.42 | MetaCyc_GHMY_5748_MONOMER | -
MNXR55353_i | diphosphate(3-) + (Z)-15-tetracosenoyl-CoA + AMP <-> CoA + ATP + nervonate | intracellular | 6.2.1.3 | MetaCyc_GHMY_900_MONOMER or MetaCyc_GHMY_1183_MONOMER or MetaCyc_GHMY_1824_MONOMER or MetaCyc_GHMY_1825_MONOMER or MetaCyc_GHMY_2261_MONOMER or MetaCyc_GHMY_4006_MONOMER | -
RXN66-484 | pristanate + CoA + ATP <-> pristanoyl-CoA + diphosphate(3-) + AMP | intracellular | - | MetaCyc_GHMY_900_MONOMER or MetaCyc_GHMY_1183_MONOMER or MetaCyc_GHMY_1824_MONOMER or MetaCyc_GHMY_1825_MONOMER or MetaCyc_GHMY_2261_MONOMER or MetaCyc_GHMY_4006_MONOMER | -
RXN66-480 | phytenate: C20H37O2 + ATP + CoA <-> phytenoyl-CoA: C41H68N7O17P3S + AMP + diphosphate(3-) | intracellular | - | MetaCyc_GHMY_900_MONOMER or MetaCyc_GHMY_1183_MONOMER or MetaCyc_GHMY_1824_MONOMER or MetaCyc_GHMY_1825_MONOMER or MetaCyc_GHMY_2261_MONOMER or MetaCyc_GHMY_4006_MONOMER | -
MNXR2041_i | diphosphate(3-) + AMP + octanoyl-CoA(4-) <-> CoA + ATP + octanoate | intracellular | 6.2.1.2, 6.2.1.3 | MetaCyc_GHMY_900_MONOMER or MetaCyc_GHMY_1183_MONOMER or MetaCyc_GHMY_1824_MONOMER or MetaCyc_GHMY_1825_MONOMER or MetaCyc_GHMY_2261_MONOMER or MetaCyc_GHMY_4006_MONOMER | -
MNXR64149_i | diphosphate(3-) + AMP + a straight chain 2,3,4-saturated fatty acyl CoA <-> CoA + ATP + a straight chain 2,3,4-saturated fatty acid | intracellular | 6.2.1.- | MetaCyc_GHMY_900_MONOMER or MetaCyc_GHMY_1183_MONOMER or MetaCyc_GHMY_1824_MONOMER or MetaCyc_GHMY_1825_MONOMER or MetaCyc_GHMY_2261_MONOMER or MetaCyc_GHMY_4006_MONOMER | -
MNXR64148_i | H2O + fatty aldehyde + NAD(+) <-> 2 H(+) + NADH(2-) + a straight chain 2,3,4-saturated fatty acid | intracellular | 1.2.1.- | MetaCyc_GHMY_1085_MONOMER | -
MNXR23949_i | H(+) + NADH(2-) + a trans hex-2-enoyl-[acp] <-> a hexanoyl-[acp] + NAD(+) | intracellular | 1.3.1.9 | - | -
MNXR23952_i | H(+) + NADH(2-) + a trans dodec-2-enoyl-[acp] <-> a dodecanoyl-[acp] + NAD(+) | intracellular | 1.3.1.9 | - | -
MNXR17174_i: mannitol:NAD+ 1-oxidoreductase | H(+) + NADH(2-) + D-mannopyranose <-> D-mannitol + NAD(+) | intracellular | 1.1.1.255 | MetaCyc_GHMY_2921_MONOMER | -
MNXR20535_i | H(+) + NADH(2-) + keto-D-fructose <-> D-mannitol + NAD(+) | intracellular | 1.1.1.67 | MetaCyc_GHMY_2921_MONOMER | -
MNXR6858_i: 3alpha,7alpha,12alpha-Trihydroxy-5beta-cholanate:NAD+ 7-oxidoreductase | H(+) + NADH(2-) + 3alpha,12alpha-dihydroxy-7-oxo-5beta-cholanate <-> cholate + NAD(+) | intracellular | 1.1.1.159 | MetaCyc_GHMY_908_MONOMER | -
MNXR7088_i: 3alpha,7alpha,12alpha-trihydroxy-5beta-cholanate:NADP+ 12-oxidoreductase | H(+) + 3alpha,7alpha-dihydroxy-12-oxo-5beta-cholanate + NADPH <-> cholate + NADP(+) | intracellular | 1.1.1.176 | - | -
MNXR21502_i | H(+) + NADH(2-) + 3-dehydrocholate <-> cholate + NAD(+) | intracellular | 1.1.1.- | MetaCyc_GHMY_2450_MONOMER | -
MNXR20000_i | H(+) + NADH(2-) + 3-oxo-deoxycholyl-CoA <-> deoxycholoyl-CoA(4-) + NAD(+) | intracellular | - | - | -
MNXR8744_i: deoxycholoyl-CoA hydrolase | H2O + deoxycholoyl-CoA(4-) <-> H(+) + CoA + deoxycholate | intracellular | 3.1.2.26 | MetaCyc_GHMY_1386_MONOMER | -
MNXR20165_i | H(+) + NADH(2-) + 3-oxo-Δ4-deoxycholyl-CoA <-> 3-oxo-deoxycholyl-CoA + NAD(+) | intracellular | - | - | -
MNXR20166_i | H(+) + NADH(2-) + 3-oxo-Δ4,6-cholyl-CoA <-> 3-oxo-Δ4-deoxycholyl-CoA + NAD(+) | intracellular | - | - | -
MNXR20167_i | H(+) + NADH(2-) + 3-oxo-Δ4-cholyl-CoA <-> 3-oxo-cholyl-CoA + NAD(+) | intracellular | - | MetaCyc_GHMY_6183_MONOMER | -
MNXR61889_i | H(+) + 3-oxo-cholyl-CoA + NADPH <-> choloyl-CoA + NADP(+) | intracellular | 1.1.1.- | MetaCyc_GHMY_2450_MONOMER | -
MNXR9994_i | H(+) + 3alpha,12alpha-dihydroxy-7-oxo-5beta-cholanate + NADPH <-> 7-epicholate + NADP(+) | intracellular | 1.1.1.201 | - | -
MNXR6898_i: 12beta-hydroxysteroid:NADP+ 12-oxidoreductase | H(+) + 3alpha,7alpha-dihydroxy-12-oxo-5beta-cholanate + NADPH <-> 3alpha,7alpha,12beta-trihydroxy-5beta-cholanate + NADP(+) | intracellular | 1.1.1.238 | - | -
MNXR1609_i: 2-dehydro-D-gluconate:NADP+ 2-oxidoreductase | H(+) + NADPH + 2,5-didehydro-D-gluconate <-> NADP(+) + 2-dehydro-D-gluconate | intracellular | 1.1.1.274 | MetaCyc_GHMY_925_MONOMER | -
RXN0-7020 | 2-dehydro-L-idonate + NADP(+) <-> 2,5-didehydro-D-gluconate + NADPH + H(+) | intracellular | - | MetaCyc_GHMY_925_MONOMER | -
MNXR10005_i: 5-dehydro-D-gluconate:NADP+ 2-oxidoreductase | H(+) + NADPH + 2,5-didehydro-D-gluconate <-> NADP(+) + 5-dehydro-D-gluconate | intracellular | 1.1.1.-, 1.1.1.215 | MetaCyc_GHMY_925_MONOMER | -
MNXR62759_i | H(+) + NADPH + 5-dehydro-4-deoxy-D-glucuronate <-> 2-dehydro-3-deoxy-D-gluconate + NADP(+) | intracellular | - | - | -
MNXR21233_i | S-adenosyl-L-methionine + salicylate + 2 L-cysteine zwitterion + NADPH <-> pyochelin + S-adenosyl-L-homocysteine + 4 H2O + NADP(+) | intracellular | - | MetaCyc_GHMY_875_MONOMER | -
MNXR57399_i | H(+) + 5-methyluracil747 in 23S rRNA + S-adenosyl-L-homocysteine <-> uracil747 in 23S rRNA + S-adenosyl-L-methionine | intracellular | 2.1.1.189 | MetaCyc_GHMY_4577_MONOMER | -
MNXR49698_i | S-adenosyl-L-homocysteine + a methylated methyl acceptor <-> S-adenosyl-L-methionine + a demethylated methyl acceptor | intracellular | 2.1.1.- | - | -
MNXR62389_i | S-adenosyl-L-homocysteine + malonyl-CoA methyl ester <-> S-adenosyl-L-methionine + malonyl-CoA | intracellular | 2.1.1.197 | - | -
MNXR63875_i | a biotinylated [BCCP dimer] + malonyl-CoA <-> a carboxylated-biotinylated [BCCP dimer] + acetyl-CoA(4-) | intracellular | 6.4.1.2 | MetaCyc_GHMY_1500_MONOMER or MetaCyc_GHMY_2021_MONOMER or MetaCyc_GHMY_5567_MONOMER or MetaCyc_GHMY_6222_MONOMER | -
MNXR20175_i | H(+) + a carboxylated-biotinylated [BCCP dimer] + ADP + phosphate <-> ATP + bicarbonate + a biotinylated [BCCP dimer] | intracellular | 6.3.4.14 | MetaCyc_GHMY_597_MONOMER or MetaCyc_GHMY_3940_MONOMER | -
MNXR62331_i | H(+) + NADH(2-) + bicarbonate + propanoyl-CoA <-> CoA + H2O + NAD(+) + (S)-methylmalonate semialdehyde | intracellular | 1.2.1.27 | - | -
RXN-14056 | (R)-methylmalonate-semialdehyde <-> (S)-methylmalonate semialdehyde | intracellular | - | - | -
MNXR61936_i | 2 H(+) + NADH(2-) + sirohydrochlorin <-> H(+) + precorrin-2(7-) + NAD(+) | intracellular | 1.3.1.76 | MetaCyc_GHMY_2597_MONOMER | -
MNXR63613_i | 4 H(+) + cobalt-precorrin-2 <-> precorrin-2(7-) + Co(2+) | intracellular | 4.99.1.3 | - | -
MNXR6043_i | S-adenosyl-L-homocysteine + precorrin-2(7-) <-> S-adenosyl-L-methionine + precorrin-1(8-) | intracellular | 2.1.1.107 | MetaCyc_GHMY_2597_MONOMER | -
MNXR5475_i: S-adenosyl-L-methionine:uroporphyrinogen-III C-methyltransferase | H(+) + S-adenosyl-L-homocysteine + precorrin-1(8-) <-> S-adenosyl-L-methionine + uroporphyrinogen III(8-) | intracellular | 2.1.1.107 | MetaCyc_GHMY_2597_MONOMER | -
MNXR64212_i | H(+) + S-adenosyl-L-homocysteine + a tRNA containing 5-methyluridine54 <-> S-adenosyl-L-methionine + a tRNA uridine54 | intracellular | 2.1.1.35 | MetaCyc_GHMY_5435_MONOMER | -
MNXR57541_i | H(+) + S-adenosyl-L-homocysteine + N1-methylguanine9 in tRNA <-> guanine9 in tRNA + S-adenosyl-L-methionine | intracellular | 2.1.1.221 | MetaCyc_GHMY_1376_MONOMER | -
MNXR37816_i | H(+) + S-adenosyl-L-methionine + cobalt-precorrin-3 <-> S-adenosyl-L-homocysteine + cobalt-precorrin-4 | intracellular | 2.1.1.131 | MetaCyc_GHMY_2251_MONOMER | -
MNXR37817_i | S-adenosyl-L-homocysteine + cobalt-precorrin-5A <-> S-adenosyl-L-methionine + cobalt-precorrin-4 | intracellular | 2.1.1.133 | MetaCyc_GHMY_2251_MONOMER or MetaCyc_GHMY_2213_MONOMER | -
MNXR57540_i | H(+) + S-adenosyl-L-homocysteine + N1-methylguanine37 in tRNA <-> guanine37 in tRNA + S-adenosyl-L-methionine | intracellular | 2.1.1.228 | MetaCyc_GHMY_1376_MONOMER | -
MNXR37815_i | H(+) + S-adenosyl-L-homocysteine + cobalt-precorrin-3 <-> S-adenosyl-L-methionine + cobalt-precorrin-2 | intracellular | 2.1.1.151 | MetaCyc_GHMY_2250_MONOMER | -
RXN-13826 | precorrin-7: C44H52N4O14 + S-adenosyl-L-methionine <-> precorrin-8X(7-) + S-adenosyl-L-homocysteine + 2 H(+) | intracellular | - | MetaCyc_GHMY_2247_MONOMER | -
MNXR32316_i | H(+) + S-adenosyl-L-homocysteine + acetate + precorrin-6A <-> precorrin-5(8-) + S-adenosyl-L-methionine + H2O | intracellular | 2.1.1.152 | MetaCyc_GHMY_2250_MONOMER | -
MNXR24845_i | S-adenosyl-L-homocysteine + N7-methylguanine46 in tRNA <-> guanine46 in tRNA + S-adenosyl-L-methionine | intracellular | 2.1.1.33 | MetaCyc_GHMY_481_MONOMER | -
MNXR710_i | H(+) + S-adenosyl-L-homocysteine + menaquinol-8 <-> S-adenosyl-L-methionine + 2-demethylmenaquinol-8 | intracellular | 2.1.1.163 | MetaCyc_GHMY_4053_MONOMER or MetaCyc_GHMY_5801_MONOMER | -
MNXR21778_i | S-adenosyl-L-methionine + phenazine-1-carboxylate <-> 5-methyl-phenazine-1-carboxylate + S-adenosyl-L-homocysteine | intracellular | 2.1.1.- | MetaCyc_GHMY_889_MONOMER | -
MNXR63742_i | H(+) + S-adenosyl-L-homocysteine + tacrolimus (anhydrous) <-> 31-O-desmethylFK-506 + S-adenosyl-L-methionine | intracellular | - | MetaCyc_GHMY_4283_MONOMER | -
MNXR23690_i | H(+) + menaquinone-7 + S-adenosyl-L-homocysteine <-> demethylmenaquinone-7 + S-adenosyl-L-methionine | intracellular | 2.1.1.163 | MetaCyc_GHMY_4053_MONOMER | -
MNXR23710_i | H(+) + S-adenosyl-L-homocysteine + menaquinol-6 <-> S-adenosyl-L-methionine + demethylmenaquinol-6 | intracellular | 2.1.1.163 | MetaCyc_GHMY_4053_MONOMER | -
MNXR61481_i | H(+) + S-adenosyl-L-homocysteine + a DNA-N4-methylcytosine <-> DNA-Cytosines + S-adenosyl-L-methionine | intracellular | 2.1.1.113 | MetaCyc_GHMY_2521_MONOMER | -
MNXR59168_i: S-adenosyl-L-methionine:tRNA 5-methylaminomethyl-2-thiouridine methyltransferase | H(+) + S-adenosyl-L-homocysteine + tRNA containing 5-methylaminomethyl-2-thiouridylate <-> S-adenosyl-L-methionine + a tRNA containing 5-aminomethyl-2-thiouridine | intracellular | 2.1.1.61 | MetaCyc_GHMY_1671_MONOMER or MetaCyc_GHMY_2581_MONOMER | -
MNXR4115_i | H(+) + precorrin-3A(7-) + S-adenosyl-L-homocysteine <-> S-adenosyl-L-methionine + precorrin-2(7-) | intracellular | 2.1.1.130 | MetaCyc_GHMY_2250_MONOMER | -
MNXR36765_i | 2 H(+) + precorrin-4(8-) + S-adenosyl-L-homocysteine <-> S-adenosyl-L-methionine + precorrin-3B | intracellular | 2.1.1.131 | MetaCyc_GHMY_2251_MONOMER | -
MNXR37261_i | H2O + NAD(+) + precorrin-3B <-> H(+) + NADH(2-) + precorrin-3A(7-) + dioxygen | intracellular | 1.14.13.83 | MetaCyc_GHMY_2248_MONOMER | -
MNXR22348_i | NADH(2-) + H2O <-> (6S)-6beta-hydroxy-1,4,5,6-tetrahydronicotinamide adenine dinucleotide | intracellular | - | - | -
MNXR16307_i: 4-(phosphonooxy)threonine:NAD oxidoreductase | NADH(2-) + 3-ammonio-2-oxopropyl phosphate(1-) + CO(2) <-> 4-(phosphonooxy)-L-threonine + NAD(+) | intracellular | 1.1.1.262 | MetaCyc_GHMY_737_MONOMER or MetaCyc_GHMY_3077_MONOMER | -
RXN-13854 | NH4(+) + 2 H2O + 3 NAD(+) <-> nitrite + 3 NADH(2-) + 4 H(+) | intracellular | - | MetaCyc_GHMY_620_MONOMER | -
MNXR22349_i | NADH(2-) + H2O <-> (6R)-6beta-hydroxy-1,4,5,6-tetrahydronicotinamide adenine dinucleotide | intracellular | - | - | -
MNXR64215_i | H2O + 2 NAD(+) + UDP-N-acetyl-alpha-D-mannosamine <-> 3 H(+) + 2 NADH(2-) + UDP-N-acetyl-beta-D-mannosaminouronate | intracellular | 1.1.1.- | MetaCyc_GHMY_3266_MONOMER | -
MNXR56888_i | H(+) + UDP + beta-D-ManNAcA-(1->4)-alpha-D-GlcNAc-1-diphospho-ditrans,octacis-undecaprenol <-> N-acetyl-D-glucosaminyldiphospho-ditrans,octacis-undecaprenol + UDP-N-acetyl-beta-D-mannosaminouronate | intracellular | 2.4.1.180 | - | -
MNXR39721_i: UDP-N-acetyl-D-glucosamine:undecaprenyl-phosphate N-acetyl-D-glucosamine phosphotransferase | UDP-N-acetyl-alpha-D-glucosamine(2-) + ditrans,octacis-undecaprenyl phosphate <-> N-acetyl-D-glucosaminyldiphospho-ditrans,octacis-undecaprenol + UMP(2-) | intracellular | 2.7.8.33 | MetaCyc_GHMY_1985_MONOMER | -
MNXR37458_i | UDP-D-glucose(2-) + ditrans,octacis-undecaprenyl phosphate <-> α-D-glucopyranosyl-diphosphoundecaprenol + UMP(2-) | intracellular | 2.7.8.31 | MetaCyc_GHMY_3010_MONOMER | -
MNXR62269_i | UDP-N-acetylmuramoyl-L-alanyl-D-glutamyl-6-carboxy-L-lysyl-D-alanyl-D-alanine + trans,octacis-decaprenyl phosphate <-> N-acetylmuramoyl-pentapeptide-diphospho-decaprenol + UMP(2-) | intracellular | 2.7.8.- | MetaCyc_GHMY_4986_MONOMER | -
MNXR62270_i | H(+) + N-acetylglucosamine--N-acetylmuramyl-(pentapeptide) pyrophosphoryl-decaprenol + UDP <-> N-acetylmuramoyl-pentapeptide-diphospho-decaprenol + UDP-N-acetyl-alpha-D-glucosamine(2-) | intracellular | 2.4.1.227 | MetaCyc_GHMY_4983_MONOMER | -
MNXR62354_i | H(+) + N-acetylmuramoyl-L-alanyl-D-glutamyl-L-lysyl-D-alanine-diphosphoundecaprenyl-N-acetylglucosamine + UDP <-> N-acetylmuramoyl-L-alanyl-γ-D-glutamyl-L-lysyl- D-alanyl-diphosphoundecaprenol + UDP-N-acetyl-alpha-D-glucosamine(2-) | intracellular | 2.4.1.227 | MetaCyc_GHMY_4983_MONOMER | -
MNXR37391_i | ditrans,octacis-undecaprenyl phosphate + UDP-N-acetylmuramoyl-L-alanyl-γ-D-glutamyl-L-lysyl-D-alanine <-> N-acetylmuramoyl-L-alanyl-γ-D-glutamyl-L-lysyl- D-alanyl-diphosphoundecaprenol + UMP(2-) | intracellular | 2.7.8.13 | MetaCyc_GHMY_4986_MONOMER | -
MNXR36198_i | UDP-N-acetylmuramoyl-L-alanyl-gamma-D-glutamyl-L-lysyl-D-alanyl-D-alanine(3-) + ditrans,octacis-undecaprenyl phosphate <-> undecaprenyldiphosphonato-N-acetylmuramoyl-L-alanyl-D-gamma-glutamyl-L-lysyl-D-alanyl-D-alanine + UMP(2-) | intracellular | 2.7.8.13 | MetaCyc_GHMY_4986_MONOMER | -
MNXR22364_i | 2 H(+) + NADH(2-) + 3-oxo-24-ethyl-cholest-4-en-26-oate <-> 3-oxo-24-ethyl-26-al-cholest-4-ene + H2O + NAD(+) | intracellular | 1.2.1.- | - | -
MNXR22365_i | H(+) + NADH(2-) + 3-oxo-24-ethyl-26-al-cholest-4-ene <-> 3-oxo-24-ethyl-26-hydroxy-cholest-4-ene + NAD(+) | intracellular | 1.1.1.- | - | -
MNXR22366_i | H(+) + NADH(2-) + 3-oxo-24-ethyl-cholest-4-ene + dioxygen <-> 3-oxo-24-ethyl-26-hydroxy-cholest-4-ene + H2O + NAD(+) | intracellular | 1.14.13.- | - | -
MNXR19333_i | nitroethane + dioxygen <-> nitrite + acetaldehyde + MNXM9214_i | intracellular | 1.13.12.16 | MetaCyc_GHMY_4359_MONOMER | -
MNXR63891_i | 2-amino-3-hydroxybutanoic acid <-> glycine + acetaldehyde | intracellular | 4.1.2.5 | MetaCyc_GHMY_2807_MONOMER or MetaCyc_GHMY_5242_MONOMER or MetaCyc_GHMY_6201_MONOMER | -
MNXR9226_i | H2O + cobalt-precorrin-5A <-> H(+) + cobalt-precorrin-5B + acetaldehyde | intracellular | 3.7.1.12 | - | -
MNXR9218_i | 2 H(+) + S-adenosyl-L-homocysteine + cobalt-precorrin-6A <-> S-adenosyl-L-methionine + cobalt-precorrin-5B | intracellular | 2.1.1.195 | MetaCyc_GHMY_2246_MONOMER | -
MNXR1047_i | 2 H2O + acetaldehyde <-> hydrogen peroxide + ethanol | intracellular | 1.11.1.6 | MetaCyc_GHMY_864_MONOMER or MetaCyc_GHMY_5252_MONOMER or MetaCyc_GHMY_5253_MONOMER | -
MNXR23435_i | ethanol + phosphate <-> ethyl phosphate(2-) + H2O | intracellular | 3.1.3.1 | MetaCyc_GHMY_1828_MONOMER | -